BL7 (wtscott31/megasphaera-mjr8396c-gem): PWY-8072
Organism: an organism or community that the file does not name
6 reactions and 2 genes.

1. alanine racemase, EC 5.1.1.10, 5.1.1.1
   L-Alanine <-> D-Alanine  (cytosol)
   Genes: APHX01000002_1_17 or APHX01000084_1_2

2. glutamine racemase, EC 5.1.1.10, 5.1.1.1
   L-Glutamine <-> D-Glutamine  (cytosol)
   Genes: APHX01000002_1_17 or APHX01000084_1_2

3. serine racemase, EC 5.1.1.10, 5.1.1.1
   L-Serine <-> D-Serine  (cytosol)
   Genes: APHX01000002_1_17 or APHX01000084_1_2

4. ornithine racemase, EC 5.1.1.10, 5.1.1.1
   Ornithine <-> D-Ornithine  (cytosol)
   Genes: APHX01000002_1_17 or APHX01000084_1_2

5. 2-Amino-3-mercaptopropionic acid racemase, EC 5.1.1.10, 5.1.1.1
   L-Cysteine <-> D-Cysteine  (cytosol)
   Genes: APHX01000002_1_17 or APHX01000084_1_2

6. amino-acid racemase, EC 5.1.1.10, 5.1.1.1
   L-Amino acid <-> D-Amino acid  (cytosol)
   Genes: APHX01000002_1_17 or APHX01000084_1_2